A KEGG organism pathway
Organism: Yersinia enterocolitica subsp. palearctica Y11 (serotype:0:3) (Prokaryotes > Bacteria > Enterobacteria > Yersinia)
Projected from a reference pathway through KEGG orthologs, so not all of it need apply to this organism.

Reaction sequence 1 (genes listed for only part of it)
(1) Sulfur-carrier protein => Adenylyl-[sulfur-carrier protein]. Sulfur-carrier protein + ATP <=> Adenylyl-[sulfur-carrier protein] + Diphosphate (R07459, EC 2.7.7.73). Catalysed by sulfur carrier protein ThiS adenylyltransferase: Y11_35001.
(2) Adenylyl-[sulfur-carrier protein] => Thiocarboxy-[sulfur-carrier protein]. [Enzyme]-S-sulfanylcysteine + Adenylyl-[sulfur-carrier protein] + Reduced acceptor <=> AMP + Thiocarboxy-[sulfur-carrier protein] + [Enzyme]-cysteine + Acceptor (R07461, EC 2.8.1.4). Catalysed by tRNA uracil 4-sulfurtransferase: Y11_20701.
(3) New starting compound: L-Tyrosine => Iminoglycine. L-Tyrosine + S-Adenosyl-L-methionine + Reduced acceptor <=> Iminoglycine + 4-Cresol + 5'-Deoxyadenosine + L-Methionine + Acceptor (R10246, EC 4.1.99.19). Catalysed by 2-iminoacetate synthase: Y11_34971.
(4) 1-Deoxy-D-xylulose 5-phosphate + Iminoglycine + Thiocarboxy-[sulfur-carrier protein] => 2-[(2R,5Z)-2-Carboxy-4-methylthiazol-5(2H)-ylidene]ethyl phosphate. 1-Deoxy-D-xylulose 5-phosphate + Iminoglycine + Thiocarboxy-[sulfur-carrier protein] <=> 2-[(2R,5Z)-2-Carboxy-4-methylthiazol-5(2H)-ylidene]ethyl phosphate + Sulfur-carrier protein + 2 H2O (R10247, EC 2.8.1.10). Catalysed by thiazole synthase: Y11_34981.
(5) 2-[(2R,5Z)-2-Carboxy-4-methylthiazol-5(2H)-ylidene]ethyl phosphate => 2-(2-Carboxy-4-methylthiazol-5-yl)ethyl phosphate. Reaction R09977. No gene is listed for this step.
(6) New starting compound: Aminoimidazole ribotide => 4-Amino-2-methyl-5-(phosphooxymethyl)pyrimidine. Aminoimidazole ribotide + S-Adenosyl-L-methionine <=> 4-Amino-2-methyl-5-(phosphooxymethyl)pyrimidine + 5'-Deoxyadenosine + L-Methionine + Formate + CO (R03472, EC 4.1.99.17). Catalysed by phosphomethylpyrimidine synthase: Y11_35021.
(7) 4-Amino-2-methyl-5-(phosphooxymethyl)pyrimidine => 4-Amino-5-hydroxymethyl-2-methylpyrimidine diphosphate. ATP + 4-Amino-2-methyl-5-(phosphooxymethyl)pyrimidine <=> ADP + 4-Amino-5-hydroxymethyl-2-methylpyrimidine diphosphate (R04509, EC 2.7.4.7). Catalysed by hydroxymethylpyrimidine/phosphomethylpyrimidine kinase: Y11_43141.
(8) 4-Amino-5-hydroxymethyl-2-methylpyrimidine diphosphate + 2-(2-Carboxy-4-methylthiazol-5-yl)ethyl phosphate => Thiamin monophosphate. 4-Amino-5-hydroxymethyl-2-methylpyrimidine diphosphate + 2-(2-Carboxy-4-methylthiazol-5-yl)ethyl phosphate <=> Thiamin monophosphate + Diphosphate + CO2 (R10712, EC 2.5.1.3). Catalysed by thiamine-phosphate pyrophosphorylase: Y11_35011.
(9) Thiamin monophosphate => Thiamin diphosphate. ATP + Thiamin monophosphate <=> ADP + Thiamin diphosphate (R00617, EC 2.7.4.16). Catalysed by thiamine-monophosphate kinase: Y11_20761.

Reaction sequence 2
(1) 5-(2-Hydroxyethyl)-4-methylthiazole => 4-Methyl-5-(2-phosphooxyethyl)thiazole. ATP + 5-(2-Hydroxyethyl)-4-methylthiazole <=> ADP + 4-Methyl-5-(2-phosphooxyethyl)thiazole (R04448, EC 2.7.1.50). Catalysed by hydroxyethylthiazole kinase: Y11_23921.
(2) New starting compound: 4-Amino-5-hydroxymethyl-2-methylpyrimidine => 4-Amino-2-methyl-5-(phosphooxymethyl)pyrimidine. ATP + 4-Amino-5-hydroxymethyl-2-methylpyrimidine <=> ADP + 4-Amino-2-methyl-5-(phosphooxymethyl)pyrimidine (R03471, EC 2.7.1.49). Catalysed by hydroxymethylpyrimidine/phosphomethylpyrimidine kinase: Y11_43141.
(3) 4-Amino-2-methyl-5-(phosphooxymethyl)pyrimidine => 4-Amino-5-hydroxymethyl-2-methylpyrimidine diphosphate. Reaction R04509 (Y11_43141), as in step 7 of reaction sequence 1.
(4) 4-Amino-5-hydroxymethyl-2-methylpyrimidine diphosphate + 4-Methyl-5-(2-phosphooxyethyl)thiazole => Thiamin monophosphate. 4-Amino-5-hydroxymethyl-2-methylpyrimidine diphosphate + 4-Methyl-5-(2-phosphooxyethyl)thiazole <=> Diphosphate + Thiamin monophosphate (R03223, EC 2.5.1.3). Catalysed by thiamine-phosphate pyrophosphorylase: Y11_35011.

Further reactions
  Thiamin monophosphate => Thiamine. Thiamin monophosphate + H2O <=> Thiamine + Orthophosphate (R02135, EC 3.1.3.1, 3.1.3.100). Catalysed by alkaline phosphatase: Y11_09191; ribosome biogenesis GTPase / thiamine phosphate phosphatase: Y11_36031.
  Thiamin diphosphate => Thiamin monophosphate. Thiamin diphosphate + H2O <=> Thiamin monophosphate + Orthophosphate (R00615, EC 3.6.1.-). Catalysed by ribosome biogenesis GTPase / thiamine phosphate phosphatase: Y11_36031.
  Thiamin diphosphate => Thiamin triphosphate. Thiamin diphosphate + ADP <=> Thiamin triphosphate + AMP (R11319, EC 2.7.4.3). Catalysed by adenylate kinase: Y11_20011.
  Thiamine => Thiamin monophosphate. ATP + Thiamine <=> ADP + Thiamin monophosphate (R02134, EC 2.7.1.89). Catalysed by thiamine kinase: Y11_05471.
  D-Glyceraldehyde 3-phosphate + Pyruvate => 1-Deoxy-D-xylulose 5-phosphate. Pyruvate + D-Glyceraldehyde 3-phosphate <=> 1-Deoxy-D-xylulose 5-phosphate + CO2 (R05636, EC 2.2.1.7). Catalysed by 1-deoxy-D-xylulose-5-phosphate synthase: Y11_20731.
  [Enzyme]-cysteine + L-Cysteine => [Enzyme]-S-sulfanylcysteine. [Enzyme]-cysteine + L-Cysteine <=> [Enzyme]-S-sulfanylcysteine + L-Alanine (R07460, EC 2.8.1.7). Catalysed by cysteine desulfurase: Y11_42711.

This pathway is Thiamine metabolism - Yersinia enterocolitica subsp. palearctica Y11 (serotype:0:3).
KEGG pathway yey00730
Class: Metabolism > Metabolism of cofactors and vitamins

Modules complete in this genome
  Thiamine biosynthesis, prokaryotes, AIR (+ DXP/tyrosine) => TMP/TPP (M00127)
  Thiamine salvage pathway, HMP/HET => TMP (M00899)
